One subsystem of AGORA2 Escherichia coli KTE39, a genome-scale metabolic model of Escherichia coli KTE39, version 2.01: 4 reactions and 7 genes.

reaction | equation | compartment | EC | gene rule | PMID
4 hydroxybenzoate carboxy lyase phenol forming | 4-hydroxybenzoate + H+ <=> CO2 + Phenol | cytosol | - | WG9_RS23420 or WP_000933226.1 | -
4-Nitrophenyl phosphate phosphohydrolase | 4-nitrophenyl phosphate(2-) + H2O => H+ + phosphate + 4-Hydroxynitrobenzene, p-Nitrophenol | cytosol | 3.1.3.1, 3.1.3.2, 3.1.3.41 | (WP_001304842.1 or WG9_RS19465) or WP_000114254.1 | -
ATP:anthranilate N-adenylyltransferase | anthranilate + ATP <=> N-Adenylylanthranilate + Diphosphate | cytosol | - | WG9_RS21145 | -
Acylamide aminohydrolase | Benzamide + H2O => benzoate + Ammonium | cytosol | 3.5.1.4 | WG9_RS20075 | -

Subsystem: Aminobenzoate degradation